agita_genomic (mishakula-group/Dechloromonas_agitata_GSM): putrescine degradation III
Organism: an organism or community that the file does not name
41 reactions and 3 genes.

reaction | equation | compartment | EC | gene rule | PMID
3-Hydroxykynurenamine:oxygen oxidoreductase(deaminating)(flavin-containing) | O2-c0 + 3-Hydroxykynurenamine-c0 => H2O2-c0 + NH3-c0 + Quinoline-4,8-diol-c0 | cytosol | 1.4.3.4, 1.4.3.9 | NZ_KI912532_1_389072_387834 | -
5-Hydroxykynurenamine:oxygen oxidoreductase(deaminating)(flavin-containing) | O2-c0 + 5-Hydroxykynurenamine-c0 => H2O2-c0 + NH3-c0 + Quinoline-4,6-diol-c0 | cytosol | 1.4.3.4, 1.4.3.9 | NZ_KI912532_1_389072_387834 | -
2,5-dioxopentanoate:NADP+ 5-oxidoreductase | H2O-c0 + NADP-c0 + 2,5-Dioxopentanoate <=> 2 H+-c0 + 2-Oxoglutarate-c0 + NADPH-c0 | cytosol | 1.2.1.26 | NZ_KI912532_1_1338042_1336603 or NZ_KI912532_1_1972421_1970919 | -
3-aminopropanal:NAD+ oxidoreductase | 2 H+-c0 + NADH-c0 + beta-Alanine-c0 <=> H2O-c0 + NAD-c0 + 3-Aminopropanal-c0 | cytosol | 1.2.1.5 | NZ_KI912532_1_1338042_1336603 or NZ_KI912532_1_1972421_1970919 | -
Acetaldehyde:NAD+ oxidoreductase | H2O-c0 + NAD-c0 + Acetaldehyde-c0 => 2 H+-c0 + NADH-c0 + Acetate-c0 | cytosol | 1.2.1.5 | NZ_KI912532_1_1338042_1336603 or NZ_KI912532_1_1972421_1970919 | -
2-Propyn-1-al:NAD+ oxidoreductase | H2O-c0 + NAD-c0 + 2-Propyn-1-al <=> 2 H+-c0 + NADH-c0 + Propynoate | cytosol | 1.2.1.3, 1.1.1.70 | NZ_KI912532_1_1338042_1336603 or NZ_KI912532_1_1972421_1970919 | -
4-Trimethylammoniobutanal:NAD+ 1-oxidoreductase | H2O-c0 + NAD-c0 + 4-Trimethylammoniobutanal <=> 2 H+-c0 + NADH-c0 + gamma-butyrobetaine-c0 | cytosol | 1.2.1.47 | NZ_KI912532_1_1338042_1336603 or NZ_KI912532_1_1972421_1970919 | -
3,4-Dihydroxyphenylacetaldehyde:NAD+ oxidoreductase | H2O-c0 + NAD-c0 + Protocatechuatealdehyde-c0 <=> 2 H+-c0 + NADH-c0 + Homoprotocatechuate-c0 | cytosol | 1.2.1.29 | NZ_KI912532_1_1338042_1336603 or NZ_KI912532_1_1972421_1970919 | -
(S)-Methylmalonate semialdehyde:NAD+ oxidoreductase | H2O-c0 + NAD-c0 + 3-Oxo-2-methylpropanoate-c0 <=> 2 H+-c0 + NADH-c0 + Methylmalonate-c0 | cytosol | 1.2.1.3, 1.1.1.70 | NZ_KI912532_1_1338042_1336603 or NZ_KI912532_1_1972421_1970919 | -
Imidazole acetaldehyde:NAD+ oxidoreductase | H2O-c0 + NAD-c0 + Imidazole acetaldehyde-c0 <=> 2 H+-c0 + NADH-c0 + 4-Imidazoleacetate-c0 | cytosol | 1.2.1.3, 1.1.1.70 | NZ_KI912532_1_1338042_1336603 or NZ_KI912532_1_1972421_1970919 | -
3alpha,7alpha-Dihydroxy-5beta-cholestan-26-al:NAD+ oxidoreductase | H2O-c0 + NAD-c0 + 3alpha,7alpha-Dihydroxy-5beta-cholestan-26-al <=> 2 H+-c0 + NADH-c0 + 3alpha,7alpha-Dihydroxy-5beta-cholestanate | cytosol | 1.2.1.3, 1.1.1.70 | NZ_KI912532_1_1338042_1336603 or NZ_KI912532_1_1972421_1970919 | -
3,4-Dihydroxymandelaldehyde:NAD+ oxidoreductase | H2O-c0 + NAD-c0 + 3,4-Dihydroxymandelaldehyde-c0 <=> 2 H+-c0 + NADH-c0 + Dihydroxymandelic acid | cytosol | 1.2.1.5 | NZ_KI912532_1_1338042_1336603 or NZ_KI912532_1_1972421_1970919 | -
3-Methoxy-4-hydroxyphenylglycolaldehyde:NAD+ oxidoreductase | H2O-c0 + NAD-c0 + 3-Methoxy-4-hydroxyphenylglycolaldehyde <=> 2 H+-c0 + NADH-c0 + Vanillylmandelic acid | cytosol | 1.2.1.5 | NZ_KI912532_1_1338042_1336603 or NZ_KI912532_1_1972421_1970919 | -
5-Hydroxyindoleacetaldehyde:NAD+ oxidoreductase | H2O-c0 + NAD-c0 + 5-Hydroxyindoleacetaldehyde-c0 <=> 2 H+-c0 + NADH-c0 + 5-Hydroxyindoleacetate | cytosol | 1.2.1.3, 1.1.1.70 | NZ_KI912532_1_1338042_1336603 or NZ_KI912532_1_1972421_1970919 | -
N4-Acetylaminobutanal:NAD+ oxidoreductase | H2O-c0 + NAD-c0 + N4-Acetylaminobutanal-c0 <=> 2 H+-c0 + NADH-c0 + 4-Acetamidobutanoate-c0 | cytosol | 1.2.1.3, 1.1.1.70 | NZ_KI912532_1_1338042_1336603 or NZ_KI912532_1_1972421_1970919 | -
Chloroacetaldehyde:NAD+ oxidoreductase | H2O-c0 + NAD-c0 + 2-Chloroethanal <=> 2 H+-c0 + NADH-c0 + Chloroacetic acid | cytosol | 1.2.1.3, 1.1.1.70 | NZ_KI912532_1_1338042_1336603 or NZ_KI912532_1_1972421_1970919 | -
Aldehyde:NAD+ oxidoreductase | H2O-c0 + NAD-c0 + Perillaldehyde <=> 2 H+-c0 + NADH-c0 + Perillic acid | cytosol | 1.2.1.3, 1.1.1.70 | NZ_KI912532_1_1338042_1336603 or NZ_KI912532_1_1972421_1970919 | -
1-octanal dehydrogenase (NAD+) | H2O-c0 + NAD-c0 + octanal-c0 <=> 2 H+-c0 + NADH-c0 + octanoate-c0 | cytosol | 1.2.1.3, 1.1.1.70 | NZ_KI912532_1_1338042_1336603 or NZ_KI912532_1_1972421_1970919 | -
fatty aldehyde dehydrogenase | H2O-c0 + NAD-c0 + 1-Octanal <=> 2 H+-c0 + NADH-c0 + octanoate-c0 | cytosol | 1.2.1.3, 1.1.1.70 | NZ_KI912532_1_1338042_1336603 or NZ_KI912532_1_1972421_1970919 | -
3-Butyn-1-al:NAD+ oxidoreductase | H2O-c0 + NAD-c0 + 3-Butyn-1-al <=> 2 H+-c0 + NADH-c0 + 3-Butynoate | cytosol | 1.2.1.3, 1.1.1.70 | NZ_KI912532_1_1338042_1336603 or NZ_KI912532_1_1972421_1970919 | -
D-Glyceraldehyde:NAD+ oxidoreductase | H2O-c0 + NAD-c0 + D-Glyceraldehyde-c0 => 2 H+-c0 + NADH-c0 + Glycerate-c0 | cytosol | 1.2.1.3, 1.1.1.70 | NZ_KI912532_1_1338042_1336603 or NZ_KI912532_1_1972421_1970919 | -
4-Aminobutyraldehyde:NAD+ oxidoreductase | H2O-c0 + NADP-c0 + 4-Aminobutanal-c0 => 2 H+-c0 + NADPH-c0 + GABA-c0 | cytosol | 1.2.1.3, 1.1.1.70 | NZ_KI912532_1_1338042_1336603 or NZ_KI912532_1_1972421_1970919 | -
Tryptamine:oxygen oxidoreductase(deaminating) | H2O-c0 + O2-c0 + Tryptamine-c0 => H2O2-c0 + NH3-c0 + Indoleacetaldehyde-c0 | cytosol | 1.4.3.4, 1.4.3.9 | NZ_KI912532_1_389072_387834 | -
Indole-3-acetaldehyde:NAD+ oxidoreductase | H2O-c0 + NAD-c0 + Indoleacetaldehyde-c0 => 2 H+-c0 + NADH-c0 + Indoleacetate-c0 | cytosol | 1.2.1.3, 1.1.1.70 | NZ_KI912532_1_1338042_1336603 or NZ_KI912532_1_1972421_1970919 | - Closed in the default model.
Tyramine:oxygen oxidoreductase(deaminating)(flavin-containing) | H2O-c0 + O2-c0 + Tyramine-c0 => H2O2-c0 + NH3-c0 + 4-Hydroxyphenylacetaldehyde-c0 | cytosol | 1.4.3.4, 1.4.3.9 | NZ_KI912532_1_389072_387834 | -
aminoacetone:oxygen oxidoreductase(deaminating) | H2O-c0 + O2-c0 + Aminoacetone-c0 => H2O2-c0 + NH3-c0 + 2-Oxopropanal-c0 | cytosol | 1.4.3.4, 1.4.3.9 | NZ_KI912532_1_389072_387834 | -
4-[(1R)-2-Amino-1-hydroxyethyl]-1,2-benzenediol:oxygen oxidoreductase(deaminating)(flavin-containing) | H2O-c0 + O2-c0 + Arterenol-c0 => H2O2-c0 + NH3-c0 + 3,4-Dihydroxymandelaldehyde-c0 | cytosol | 1.4.3.4, 1.4.3.9 | NZ_KI912532_1_389072_387834 | -
4-aminobutanal:NAD+ 1-oxidoreductase | H2O-c0 + NAD-c0 + 4-Aminobutanal-c0 => 2 H+-c0 + NADH-c0 + GABA-c0 | cytosol | 1.2.1.3, 1.1.1.70 | NZ_KI912532_1_1338042_1336603 or NZ_KI912532_1_1972421_1970919 | -
Phenethylamine:oxygen oxidoreductase (deaminating) | H2O-c0 + O2-c0 + Phenethylamine-c0 => H2O2-c0 + NH3-c0 + alpha-Tolualdehyde-c0 | cytosol | 1.4.3.4, 1.4.3.9 | NZ_KI912532_1_389072_387834 | -
5-Hydroxytryptamine:oxygen oxidoreductase(deaminating)(flavin-containing) | H2O-c0 + O2-c0 + Serotonin-c0 => H2O2-c0 + NH3-c0 + 5-Hydroxyindoleacetaldehyde-c0 | cytosol | 1.4.3.4, 1.4.3.9 | NZ_KI912532_1_389072_387834 | -
4-[(1R)-1-Hydroxy-2-(methylamino)ethyl]-1,2-benzenediol:oxygen oxidoreductase(deaminating)(flavin-containing) | H2O-c0 + O2-c0 + L-Adrenaline => H2O2-c0 + 3,4-Dihydroxymandelaldehyde-c0 + Methanamine-c0 | cytosol | 1.4.3.4, 1.4.3.9 | NZ_KI912532_1_389072_387834 | -
D-Glucuronolactone:NAD+ oxidoreductase | 2 H2O-c0 + NAD-c0 + Glucurone-c0 => 3 H+-c0 + NADH-c0 + D-Glucarate-c0 | cytosol | 1.2.1.3, 1.1.1.70 | NZ_KI912532_1_1338042_1336603 or NZ_KI912532_1_1972421_1970919 | -
N-Acetylputrescine:oxygen oxidoreductase(deaminating)(flavin-containing) | H2O-c0 + O2-c0 + N-Acetylputrescine-c0 => H2O2-c0 + NH3-c0 + N4-Acetylaminobutanal-c0 | cytosol | 1.4.3.4, 1.4.3.9 | NZ_KI912532_1_389072_387834 | -
4-(2-Aminoethyl)-1,2-benzenediol:oxygen oxidoreductase(deaminating)(flavin-containing) | H2O-c0 + O2-c0 + Dopamine-c0 => H2O2-c0 + NH3-c0 + Protocatechuatealdehyde-c0 | cytosol | 1.4.3.4, 1.4.3.9 | NZ_KI912532_1_389072_387834 | -
N-Methylhistamine:oxygen oxidoreductase (deaminating) (copper-containing) | H2O-c0 + O2-c0 + 3-Methylhistamine-c0 => H2O2-c0 + NH3-c0 + Methylimidazoleacetaldehyde | cytosol | 1.4.3.4, 1.4.3.9 | NZ_KI912532_1_389072_387834 | -
3-Methoxytyramine:oxygen oxidoreductase (deaminating) (copper-containing) | H2O-c0 + O2-c0 + 3-Methoxytyramine-c0 => H2O2-c0 + NH3-c0 + 3-Methoxy-4-hydroxyphenylacetaldehyde-c0 | cytosol | 1.4.3.4, 1.4.3.9 | NZ_KI912532_1_389072_387834 | -
L-Normetanephrine:oxygen oxidoreductase (deaminating) (copper-containing) | H2O-c0 + O2-c0 + L-Normetanephrine-c0 => H2O2-c0 + NH3-c0 + 3-Methoxy-4-hydroxyphenylglycolaldehyde | cytosol | 1.4.3.4, 1.4.3.9 | NZ_KI912532_1_389072_387834 | -
L-Metanephrine:oxygen oxidoreductase (deaminating) (flavin-containing) | H2O-c0 + O2-c0 + L-Metanephrine => H2O2-c0 + Methanamine-c0 + 3-Methoxy-4-hydroxyphenylglycolaldehyde | cytosol | 1.4.3.4, 1.4.3.9 | NZ_KI912532_1_389072_387834 | -
didemethylcitalopram:oxygen oxidoreductase(deaminating)(flavin-containing) | H2O-c0 + O2-c0 + Didemethylcitalopram-c0 => H2O2-c0 + NH3-c0 + Citalopram aldehyde-c0 | cytosol | 1.4.3.4, 1.4.3.9 | NZ_KI912532_1_389072_387834 | -
Citalopram:oxygen oxidoreductase(deaminating)(flavin-containing) | H2O-c0 + O2-c0 + Citalopram => H2O2-c0 + Citalopram aldehyde-c0 + (CH3)2NH-c0 | cytosol | 1.4.3.4, 1.4.3.9 | NZ_KI912532_1_389072_387834 | -
Demethylcitalopram:oxygen oxidoreductase(deaminating)(flavin-containing) | H2O-c0 + O2-c0 + Demethylcitalopram-c0 => H2O2-c0 + Methanamine-c0 + Citalopram aldehyde-c0 | cytosol | 1.4.3.4, 1.4.3.9 | NZ_KI912532_1_389072_387834 | -